KBase model GCF_000550805.1: Porphyrin and chlorophyll metabolism
Organism: Corynebacterium vitaeruminis DSM 20294
34 reactions and 21 genes.
The model file names no subsystems; reactions are grouped by the subsystem or pathway that their identifiers have in BiGG, VMH, KEGG or MetaCyc, so a group may be only a fragment of its pathway.

1. Uroporphyrinogen I carboxy-lyase, EC 4.1.1.37
   4 H+ + UroporphyrinogenI <=> 4 CO2 + CoproporphyrinogenI  (cytosol)
   Genes: B843_RS01905

2. S-Adenosyl-L-methionine:precorrin-4 C20-methyltransferase, EC 2.1.1.130
   S-Adenosyl-L-methionine + Precorrin 2 <=> S-Adenosyl-homocysteine + H+ + Precorrin 3A  (cytosol)
   Genes: B843_RS07020

3. Precorrin 5 <=> Precorrin 6X, EC 2.1.1.152
   H2O + S-Adenosyl-L-methionine + Precorrin 5 <=> S-Adenosyl-homocysteine + Acetate + 2 H+ + Precorrin 6A  (cytosol)
   Genes: B843_RS04345

4. cobalt-precorrin-4 methyltransferase, EC 2.1.1.133
   S-Adenosyl-L-methionine + Cobalt-precorrin 4 <=> S-Adenosyl-homocysteine + H+ + Cobalt-precorrin 5  (cytosol)
   Genes: B843_RS07035

5. S-adenosyl-L-methionine:precorrin-4 C11 methyltransferase, EC 2.1.1.133
   S-Adenosyl-L-methionine + Precorrin 4 <=> S-Adenosyl-homocysteine + H+ + Precorrin 5  (cytosol)
   Genes: B843_RS07035

6. S-Adenosyl-L-methionine:precorrin-3B C17-methyltransferase, EC 2.1.1.131
   S-Adenosyl-L-methionine + Precorrin 3B <=> S-Adenosyl-homocysteine + 2 H+ + Precorrin 4  (cytosol)
   Genes: B843_RS07020

7. precorrin-3B C17-methyltransferase, EC 2.1.1.131
   S-Adenosyl-L-methionine + Cobalt-precorrin 3 <=> S-Adenosyl-homocysteine + Cobalt-precorrin 4  (cytosol)
   Genes: B843_RS07020

8. ATP:cob(I)yrinic acid-a,c-diamide Cobeta-adenosyltransferase, EC 2.5.1.17
   ATP + H+ + Cob(I)yrinate diamide <=> Triphosphate + Adenosyl cobyrinate diamide  (cytosol)
   Genes: B843_RS08395

9. ATP:cobinamide Cobeta-adenosyltransferase, EC 2.5.1.17
   ATP + H+ + Cobinamide <=> Triphosphate + Adenosyl cobinamide  (cytosol)
   Genes: B843_RS08395

10. Adenosyl cobinamide kinase, EC 2.7.1.156
   ATP + Adenosyl cobinamide <=> ADP + H+ + Adenosyl cobinamide phosphate  (cytosol)
   Genes: B843_RS09230

11. adenosylcobyric acid:(R)-1-aminopropan-2-yl phosphate ligase, EC 6.3.1.10
   ATP + (R)-1-Aminopropan-2-yl phosphate + Adenosylcobyric acid <=> ADP + Phosphate + H+ + Adenosyl cobinamide phosphate  (cytosol)
   Genes: B843_RS09440

12. Adenosyl cobinamide phosphate guanyltransferase, EC 2.7.7.62
   GTP + Adenosyl cobinamide phosphate <=> PPi + H+ + Adenosylcobinamide-GDP  (cytosol)
   Genes: B843_RS09230

13. Adenosylcobalamin 5'-phosphate synthase, EC 2.7.8.26
   alpha-Ribazole + Adenosylcobinamide-GDP <=> H+ + GMP + Calomide  (cytosol)
   Genes: B843_RS09240

14. rxn04413, EC 2.7.1.156
   GTP + Adenosyl cobinamide <=> GDP + H+ + Adenosyl cobinamide phosphate  (cytosol)
   Genes: B843_RS09230

15. adenosylcobyric acid:(R)-1-aminopropan-2-ol ligase (ADP-forming), EC 6.3.1.10
   ATP + 1-Aminopropan-2-ol + Adenosylcobyric acid <=> ADP + Phosphate + H+ + Adenosyl cobinamide  (cytosol)
   Genes: B843_RS09440

16. adenosylcobyric acid synthase (glutamine-hydrolysing), EC 6.3.5.10
   4 H2O + 4 ATP + 4 L-Glutamine + Adenosyl cobyrinate diamide <=> 4 ADP + 4 Phosphate + 4 L-Glutamate + 4 H+ + Adenosylcobyric acid  (cytosol)
   Genes: B843_RS08430

17. L-Glutamate:tRNA(Glu) ligase (AMP-forming), EC 6.1.1.17, 6.1.1.24
   ATP + L-Glutamate + tRNA-Glu => PPi + AMP + H+ + L-Glutamyl-tRNA-Glu  (cytosol)
   Genes: B843_RS06200

18. L-glutamate-semialdehyde: NADP+ oxidoreductase(L-glutamyl-tRNA(Glu)-forming), EC 1.2.1.70
   NADPH + H+ + L-Glutamyl-tRNA-Glu <=> NADP + L-Glutamate1-semialdehyde + tRNA-Glu  (cytosol)
   Genes: B843_RS01870

19. (S)-4-Amino-5-oxopentanoate 4,5-aminomutase, EC 5.4.3.8
   5-Aminolevulinate <=> L-Glutamate1-semialdehyde  (cytosol)
   Genes: B843_RS01920

20. 5-aminolevulinate hydro-lyase (adding 5-aminolevulinate and cyclizing; porphobilinogen-forming), EC 4.2.1.24
   2 5-Aminolevulinate => 2 H2O + H+ + Porphobilinogen  (cytosol)
   Genes: B843_RS01885

21. porphobilinogen:(4-[2-carboxyethyl]-3-[carboxymethyl]pyrrol-2-yl)methyltransferase (hydrolysing), EC 2.5.1.61, 4.3.1.8
   H2O + 4 Porphobilinogen => 4 NH3 + Hydroxymethylbilane  (cytosol)
   Genes: B843_RS01875

22. Hydroxymethylbilane hydro-lyase(cyclizing), EC 4.2.1.75
   Hydroxymethylbilane => H2O + UroporphyrinogenIII  (cytosol)

23. Uroporphyrinogen-III carboxy-lyase, EC 4.1.1.37
   4 H+ + UroporphyrinogenIII <=> 4 CO2 + CoproporphyrinogenIII  (cytosol)
   Genes: B843_RS01905

24. Coproporphyrinogen:oxygen oxidoreductase(decarboxylating), EC 1.3.3.3
   O2 + 2 H+ + CoproporphyrinogenIII <=> 2 H2O + 2 CO2 + ProtoporphyrinogenIX  (cytosol)
   Genes: B843_RS09665

25. Protoporphyrinogen-IX:oxygen oxidoreductase, EC 1.3.3.4
   3 O2 + 2 ProtoporphyrinogenIX <=> 6 H2O + 2 Protoporphyrin  (cytosol)
   Genes: B843_RS01910

26. protoheme ferro-lyase (protoporphyrin-forming), EC 4.99.1.1
   Protoporphyrin + Fe2+ <=> Heme + 2 H+  (cytosol)
   Genes: B843_RS07275

27. protoheme IX farnesyltransferase, EC 2.5.1.-
   H2O + Heme + Farnesyldiphosphate <=> PPi + H+ + hemeO  (cytosol)
   Genes: B843_RS07420

28. L-threonine-O-3-phosphate carboxy-lyase, EC 4.1.1.81
   H+ + L-Threonine phosphate => CO2 + (R)-1-Aminopropan-2-yl phosphate  (cytosol)
   Genes: B843_RS09420

29. precorrin-8X methylmutase, EC 5.4.1.2, 5.4.99.60
   2 H+ + Cobalt-precorrin 8 <=> Cobyrinate  (cytosol)
   Genes: B843_RS07015

30. Nicotinate-nucleotide:dimethylbenzimidazole phospho-D-ribosyltransferase, EC 2.4.2.21
   Nicotinate ribonucleotide + Dimethylbenzimidazole <=> H+ + Niacin + alpha-Ribazole 5'-phosphate  (cytosol)
   Genes: B843_RS09235

31. alpha-ribazole 5-phosphate phosphatase, EC 3.1.3.73
   H2O + alpha-Ribazole 5'-phosphate => Phosphate + alpha-Ribazole  (cytosol)

32. Precorrin 8X 11,12-methylmutase, EC 5.4.1.2, 5.4.99.61
   3 H+ + Precorrin 8 <=> Hydrogenobyrinate  (cytosol)
   Genes: B843_RS07015

33. S-Adenosyl-L-methionine:uroporphyrin-III C-methyltransferase, EC 1.3.1.76
   NAD + Precorrin 2 => NADH + 2 H+ + Sirohydrochlorin  (cytosol)

34. S-Adenosyl-L-methionine:uroporphyrin-III C-methyltransferase, EC 4.99.1.4
   Sirohydrochlorin + Fe2+ => 2 H+ + Siroheme  (cytosol)

Genes: B843_RS04345, B843_RS01905, B843_RS07035, B843_RS09440, B843_RS07020, B843_RS01875, B843_RS08395, B843_RS06200, B843_RS01885, B843_RS09420, B843_RS09230, B843_RS01920, B843_RS08430, B843_RS07015, B843_RS07420, B843_RS09665, B843_RS09240, B843_RS01910, B843_RS09235, B843_RS01870, B843_RS07275